Porphyrin and chlorophyll metabolism in Verrucomicrobia bacterium CIM:MAG 792 1 (metagenomic species pangenome msp_1182)
Subsystem of Gut microbiome atlas model msp_1182, a genome-scale metabolic model of Verrucomicrobia bacterium CIM:MAG 792 1 (metagenomic species pangenome msp_1182). It holds 11 reactions.
The model file names no subsystems; reactions are grouped by the subsystem or pathway that their identifiers have in BiGG, VMH, KEGG or MetaCyc, so a group may be only a fragment of its pathway.

1. 5-Aminolevulinate hydro-lyase(adding 5-aminolevulinate and (rxn00029), EC 4.2.1.24
   2 5-Aminolevulinate → 2 H2O + H+ + Porphobilinogen  (cytosol)

2. Porphobilinogen ammonia-lyase (polymerizing) (rxn00060), EC 2.5.1.61, 4.3.1.8
   H2O + 4 Porphobilinogen → 4 NH3 + Hydroxymethylbilane  (cytosol)

3. Hydroxymethylbilane hydro-lyase(cyclizing) (rxn02264), EC 4.2.1.75
   Hydroxymethylbilane ⇌ H2O + UroporphyrinogenIII  (cytosol)

4. Uroporphyrinogen-III carboxy-lyase (rxn02288), EC 4.1.1.37
   4 H+ + UroporphyrinogenIII ⇌ 4 CO2 + CoproporphyrinogenIII  (cytosol)

5. coproporphyrinogen-III:S-adenosyl-L-methionine (rxn04704), EC 1.3.99.22
   2 S-Adenosyl-L-methionine + CoproporphyrinogenIII ⇌ 2 CO2 + 2 L-Methionine + ProtoporphyrinogenIX + 2 5'-Deoxyadenosine  (cytosol)

6. Protoporphyrinogen-IX:oxygen oxidoreductase (rxn02304), EC 1.3.3.4
   3 O2 + 2 ProtoporphyrinogenIX → 6 H2O + 2 Protoporphyrin  (cytosol)

7. Protoporphyrin ferro-lyase (rxn00224), EC 4.99.1.1
   Protoporphyrin + Fe2+ → Heme + 2 H+  (cytosol)

8. (S)-4-Amino-5-oxopentanoate 4,5-aminomutase (rxn01629), EC 5.4.3.8
   5-Aminolevulinate ⇌ L-Glutamate1-semialdehyde  (cytosol)

9. L-glutamate-semialdehyde: NADP+ (rxn06591), EC 1.2.1.70
   NADPH + H+ + L-Glutamyl-tRNA-Glu ⇌ NADP + L-Glutamate1-semialdehyde + tRNA-Glu  (cytosol)

10. L-Glutamate:tRNA(Glu) ligase (AMP-forming) (rxn06937), EC 6.1.1.17, 6.1.1.24
   ATP + L-Glutamate + H+ + tRNA-Glu → PPi + AMP + L-Glutamyl-tRNA-Glu  (cytosol)

11. Uroporphyrinogen I carboxy-lyase (rxn03384), EC 4.1.1.37
   4 H+ + UroporphyrinogenI ⇌ 4 CO2 + CoproporphyrinogenI  (cytosol)